GCM_P1_P3 (itsamit/GCM): adenosylcobalamin biosynthesis II (aerobic)
Organism: an organism or community that the file does not name
4 reactions and 3 genes.
The model file names no subsystems; reactions are grouped by the subsystem or pathway that their identifiers have in BiGG, VMH, KEGG or MetaCyc, so a group may be only a fragment of its pathway.

- S-Adenosyl-L-methionine + UroporphyrinogenIII <-> Precorrin 1 + S-Adenosyl-homocysteine + H+ in the c0ml. S-adenosyl-L-methionine:uroporphyrinogen-III C-methyltransferase (EC 2.1.1.107), encoded by fig|6666666.1000594.peg.2297.
- S-Adenosyl-L-methionine + Precorrin 1 <-> Precorrin + S-Adenosyl-homocysteine in the c0ml. S-adenosyl-L-methionine:precorrin-1 C-methyltransferase (EC 2.1.1.107), encoded by fig|6666666.1000594.peg.2297.
- S-Adenosyl-L-methionine + UroporphyrinogenIII <-> Precorrin 1 + S-Adenosyl-homocysteine + H+ in the c0csp. S-adenosyl-L-methionine:uroporphyrinogen-III C-methyltransferase (EC 2.1.1.107), encoded by fig|6666666.1000126.peg.1155 or fig|6666666.1000126.peg.1693.
- S-Adenosyl-L-methionine + Precorrin 1 <-> Precorrin + S-Adenosyl-homocysteine in the c0csp. S-adenosyl-L-methionine:precorrin-1 C-methyltransferase (EC 2.1.1.107), encoded by fig|6666666.1000126.peg.1155 or fig|6666666.1000126.peg.1693.